Pathway: Pyruvate metabolism - Brachybacterium sp. GU-2
KEGG pathway brac00620
Organism: Brachybacterium sp. GU-2 (Prokaryotes > Bacteria > Actinomycetota > Brachybacterium)
Projected from a reference pathway through KEGG orthologs, so not all of it need apply to this organism.
Class: Metabolism > Carbohydrate metabolism

[Pyruvate oxidation, pyruvate => acetyl-CoA (module M00307, complete in this genome)]
(1) Pyruvate + Thiamin diphosphate => 2-(alpha-Hydroxyethyl)thiamine diphosphate. Pyruvate + Thiamin diphosphate <=> 2-(alpha-Hydroxyethyl)thiamine diphosphate + CO2 (R00014, EC 1.2.4.1). Catalysed by pyruvate dehydrogenase E1 component: aceE (RBL05_06890).
(2) 2-(alpha-Hydroxyethyl)thiamine diphosphate + Enzyme N6-(lipoyl)lysine <=> [Dihydrolipoyllysine-residue acetyltransferase] S-acetyldihydrolipoyllysine + Thiamin diphosphate (R03270, EC 1.2.4.1). Catalysed by pyruvate dehydrogenase E1 component: aceE.
(3) [Dihydrolipoyllysine-residue acetyltransferase] S-acetyldihydrolipoyllysine <=> Acetyl-CoA + Enzyme N6-(dihydrolipoyl)lysine. Acetyl-CoA + Enzyme N6-(dihydrolipoyl)lysine <=> CoA + [Dihydrolipoyllysine-residue acetyltransferase] S-acetyldihydrolipoyllysine (R02569, EC 2.3.1.12). Catalysed by pyruvate dehydrogenase E2 component (dihydrolipoyllysine-residue acetyltransferase): sucB (RBL05_06715).
* Alternative to steps 1-3: Pyruvate => Acetyl-CoA. Pyruvate + CoA + NAD+ <=> Acetyl-CoA + CO2 + NADH + H+ (R00209, EC 1.2.1.104). Catalysed by pyruvate dehydrogenase E1 component: aceE; dihydrolipoyl dehydrogenase: lpdA (RBL05_06710); pyruvate dehydrogenase E2 component (dihydrolipoyllysine-residue acetyltransferase): sucB.
(4) Enzyme N6-(dihydrolipoyl)lysine <=> Enzyme N6-(lipoyl)lysine. Enzyme N6-(dihydrolipoyl)lysine + NAD+ <=> Enzyme N6-(lipoyl)lysine + NADH + H+ (R07618, EC 1.8.1.4). Catalysed by dihydrolipoyl dehydrogenase: lpdA.

[Phosphate acetyltransferase-acetate kinase pathway, acetyl-CoA => acetate (module M00579, complete in this genome)]
(1) Acetyl-CoA <=> Acetyl phosphate. Acetyl-CoA + Orthophosphate <=> CoA + Acetyl phosphate (R00230, EC 2.3.1.8). Catalysed by phosphate acetyltransferase: pta (RBL05_01830).
(2) Acetyl phosphate <=> Acetate. ATP + Acetate <=> ADP + Acetyl phosphate (R00315, EC 2.7.2.1). Catalysed by acetate kinase: RBL05_01825.

[Further reactions]
* Phosphoenolpyruvate => Oxaloacetate. Orthophosphate + Oxaloacetate <=> H2O + Phosphoenolpyruvate + CO2 (R00345, EC 4.1.1.31). Catalysed by phosphoenolpyruvate carboxylase: ppc (RBL05_01140).
* Pyruvate <=> Phosphoenolpyruvate. ATP + Pyruvate + H2O <=> AMP + Phosphoenolpyruvate + Orthophosphate (R00199, EC 2.7.9.2). Catalysed by pyruvate, water dikinase: ppsA (RBL05_14590).
* Phosphoenolpyruvate => Pyruvate. ATP + Pyruvate <=> ADP + Phosphoenolpyruvate (R00200, EC 2.7.1.40). Catalysed by pyruvate kinase: pyk (RBL05_05715).
* Acetyl-CoA + Formate <=> Pyruvate. Acetyl-CoA + Formate <=> CoA + Pyruvate (R00212, EC 2.3.1.54). Catalysed by formate C-acetyltransferase: RBL05_03085.
* Acetate <=> Acetyl adenylate. ATP + Acetate <=> Diphosphate + Acetyl adenylate (R00316, EC 6.2.1.1). Catalysed by acetyl-CoA synthetase: acs (RBL05_03905).
* Acetyl adenylate <=> Acetyl-CoA. Acetyl adenylate + CoA <=> AMP + Acetyl-CoA (R00236, EC 6.2.1.1). Catalysed by acetyl-CoA synthetase: acs.
* Acetyl-CoA => Acetoacetyl-CoA. 2 Acetyl-CoA <=> CoA + Acetoacetyl-CoA (R00238, EC 2.3.1.9). Catalysed by acetyl-CoA C-acetyltransferase: RBL05_10455, RBL05_13945, RBL05_14475.
* Acetyl-CoA => (S)-Malate. (S)-Malate + CoA <=> Acetyl-CoA + H2O + Glyoxylate (R00472, EC 2.3.3.9). Catalysed by malate synthase: aceB (RBL05_14905).
* (S)-Malate <=> Pyruvate. (S)-Malate + NAD+ <=> Pyruvate + CO2 + NADH + H+ (R00214, EC 1.1.1.38). Catalysed by malate dehydrogenase (oxaloacetate-decarboxylating): RBL05_08805.
* Pyruvate => Acetate. Pyruvate + Ubiquinone + H2O <=> Acetate + Ubiquinol + CO2 (R03145, EC 1.2.5.1). Catalysed by pyruvate dehydrogenase (quinone): RBL05_15865.
* Acetyl-CoA => Malonyl-CoA. ATP + Acetyl-CoA + HCO3- <=> ADP + Orthophosphate + Malonyl-CoA (R00742, EC 6.4.1.2). Catalysed by acetyl-CoA/propionyl-CoA/long-chain acyl-CoA carboxylase, biotin carboxylase, biotin carboxyl carrier protein: RBL05_09300.
* Acetyl-CoA => alpha-Isopropylmalate. alpha-Isopropylmalate + CoA <=> Acetyl-CoA + 3-Methyl-2-oxobutanoic acid + H2O (R01213, EC 2.3.3.13). Catalysed by 2-isopropylmalate synthase: leuA (RBL05_07195), cimA (RBL05_07970).
* Pyruvate <=> (R)-Lactate. (R)-Lactate + Quinone <=> Pyruvate + Hydroquinone (R11591, EC 1.1.5.12). Catalysed by D-lactate dehydrogenase (quinone): dld (RBL05_00245).
* (R)-Lactate <=> Pyruvate. (R)-Lactate + NAD+ <=> Pyruvate + NADH + H+ (R00704, EC 1.1.1.28). Catalysed by D-lactate dehydrogenase (quinone): dld.
* Phosphoenolpyruvate => Pyruvate. Nucleoside triphosphate + Pyruvate <=> NDP + Phosphoenolpyruvate (R02320, EC 2.7.1.40). Catalysed by pyruvate kinase: pyk.
* (S)-Malate <=> Fumarate. (S)-Malate <=> Fumarate + H2O (R01082, EC 4.2.1.2). Catalysed by fumarate hydratase, class II: RBL05_10235.
* (S)-Malate <=> Oxaloacetate. (S)-Malate + FAD <=> Oxaloacetate + FADH2 (R01257, EC 1.1.5.4). Catalysed by malate dehydrogenase (quinone): RBL05_04075.
* (S)-Lactate => Pyruvate. (S)-Lactate + 2 Ferricytochrome c <=> Pyruvate + 2 Ferrocytochrome c + 2 H+ (R00196, EC 1.1.2.3). Catalysed by L-lactate dehydrogenase (cytochrome): RBL05_03495.
* Ethanol <=> Acetaldehyde. Ethanol + NADP+ <=> Acetaldehyde + NADPH + H+ (R00746, EC 1.1.1.2). Catalysed by alcohol dehydrogenase (NADP+): RBL05_07810.
* Acetaldehyde <=> Acetate. Acetaldehyde + NADP+ + H2O <=> Acetate + NADPH + H+ (R00711, EC 1.2.1.-). Catalysed by aldehyde dehydrogenase: adh (RBL05_00905).
* Ethanol <=> Acetaldehyde. Ethanol + NAD+ <=> Acetaldehyde + NADH + H+ (R00754, EC 1.1.1.1). Catalysed by alcohol dehydrogenase, propanol-preferring: adhP (RBL05_00900).

[Other genes on the map]
* RBL05_00375

[Modules complete in this genome]
* Phosphate acetyltransferase-acetate kinase pathway, acetyl-CoA => acetate (M00579)
* Pyruvate oxidation, pyruvate => acetyl-CoA (M00307)
